Lipopolysaccharide biosynthesis in Bacillus tusciae (strain DSM 2912 / NBRC 15312 / T2)
Subsystem of Path2Models BMID000000140889, a genome-scale metabolic model of Bacillus tusciae (strain DSM 2912 / NBRC 15312 / T2). It holds 4 reactions and 2 genes.
The model assigns no subsystems; reactions are grouped by the KEGG pathway of their KEGG reaction, so a group may be only a fragment of its pathway. Arrows are two-way because the pipeline did not curate directions.

- sedoheptulose 7-phosphate(2-) <-> D-glycero-beta-D-manno-heptose 7-phosphate in the intracellular. D-glycero-beta-D-manno-heptose-7-phosphate aldose-ketose-isomerase (EC 5.3.1.28), encoded by Btus_2512.
- D-glycero-beta-D-manno-heptose 1,7-bisphosphate + H2O <-> D-glycero-beta-D-manno-heptose 1-phosphate + phosphate in the intracellular. D-glycero-beta-D-manno-heptose 1,7-bisphosphate 7-phosphohydrolase (EC 3.1.3.82), encoded by Btus_0509.
- H2O + D-glycero-alpha-D-manno-heptose 1,7-bisphosphate <-> D-glycero-alpha-D-manno-heptose 1-phosphate + phosphate in the intracellular. D-glycero-alpha-D-manno-heptose 1,7-bisphosphate 7-phosphohydrolase (EC 3.1.3.83), encoded by Btus_0509.
- sedoheptulose 7-phosphate(2-) <-> D-glycero-alpha-D-manno-heptose 7-phosphate in the intracellular. D-glycero-alpha-D-manno-heptose 7-phosphate aldose-ketose-isomerase (EC 5.3.1.28), encoded by Btus_2512.

Genes: Btus_2512, Btus_0509